One subsystem of 161879.0 (lanl/friendlyNets), a genome-scale metabolic model of Corynebacterium kroppenstedtii: 12 reactions and 11 genes.
The model file names no subsystems; reactions are grouped by the subsystem or pathway that their identifiers have in BiGG, VMH, KEGG or MetaCyc, so a group may be only a fragment of its pathway.

- Octanoyl-CoA + FAD + H+ ⇌ (2E)-Octenoyl-CoA + FADH2 in the cytosol. Octanoyl-CoA:oxygen 2-oxidoreductase (EC 1.3.3.6, 1.3.99.-, 1.3.99.13), encoded by QRQ65018.1 or QRQ64165.1.
- NAD + (S)-3-Hydroxybutyryl-CoA ⇌ NADH + H+ + Acetoacetyl-CoA in the cytosol. (S)-3-Hydroxybutanoyl-CoA:NAD+ oxidoreductase (EC 1.1.1.211, 1.1.1.35), encoded by QRQ65872.1 or QRQ65878.1 or QRQ65017.1 or QRQ65313.1 or QRQ64346.1.
- 2 Acetyl-CoA ⇌ CoA + Acetoacetyl-CoA in the cytosol. Acetyl-CoA:acetyl-CoA C-acetyltransferase (EC 2.3.1.9), encoded by QRQ64759.1 or QRQ65092.1 or QRQ65312.1 or QRQ65092.1 or QRQ65312.1 or QRQ64144.1.
- Lauroyl-CoA + FAD + H+ ⇌ (2E)-Dodecenoyl-CoA + FADH2 in the cytosol. Lauroyl-CoA:(acceptor) 2,3-oxidoreductase (EC 1.3.3.6, 1.3.99.-, 1.3.99.13), encoded by QRQ65018.1 or QRQ64165.1.
- Decanoyl-CoA + FAD + H+ ⇌ FADH2 + (2E)-Decenoyl-CoA in the cytosol. Decanoyl-CoA:(acceptor) 2,3-oxidoreductase (EC 1.3.3.6, 1.3.99.-, 1.3.99.13), encoded by QRQ65018.1 or QRQ64165.1.
- Glutaryl-CoA + FAD + H+ → Crotonyl-CoA + CO2 + FADH2 in the cytosol. Glutaryl-CoA:(acceptor) 2,3-oxidoreductase (decarboxylating) (EC 1.3.99.7), encoded by QRQ65018.1.
- Crotonyl-CoA + FADH2 → Butyryl-CoA + FAD + H+ in the cytosol. Butanoyl-CoA:oxygen 2-oxidoreductase (EC 1.3.3.6, 1.3.8.1, 1.3.99.-), encoded by QRQ65018.1 or QRQ64165.1.
- (S)-3-Hydroxybutyryl-CoA ⇌ H2O + Crotonyl-CoA in the cytosol. (S)-3-Hydroxybutanoyl-CoA hydro-lyase (EC 4.2.1.-, 4.2.1.17, 4.2.1.55), encoded by QRQ65872.1 or QRQ65878.1 or QRQ65017.1.
- FAD + H+ + Myristoyl-CoA ⇌ (2E)-Tetradecenoyl-CoA + FADH2 in the cytosol. Tetradecanoyl-CoA:(acceptor) 2,3-oxidoreductase (EC 1.3.3.6, 1.3.99.-, 1.3.99.13), encoded by QRQ65018.1 or QRQ64165.1.
- (S)-3-Hydroxybutyryl-CoA ⇌ (R)-3-Hydroxybutanoyl-CoA in the cytosol. (S)-3-Hydroxybutanoyl-CoA 3-epimerase (EC 5.1.2.3), encoded by QRQ65313.1.
- FAD + H+ + Palmitoyl-CoA ⇌ FADH2 + (2E)-Hexadecenoyl-CoA in the cytosol. Palmitoyl-CoA:oxygen 2-oxidoreductase (EC 1.3.3.6, 1.3.8.9, 1.3.99.-), encoded by QRQ65018.1 or QRQ64165.1.
- FAD + H+ + Hexanoyl-CoA ⇌ (2E)-Hexenoyl-CoA + FADH2 in the cytosol. Hexanoyl-CoA:(acceptor) 2,3-oxidoreductase (EC 1.3.3.6, 1.3.8.1, 1.3.99.-), encoded by QRQ65018.1 or QRQ64165.1.

Genes: QRQ65018.1, QRQ64165.1, QRQ65872.1, QRQ65878.1, QRQ65017.1, QRQ65313.1, QRQ64346.1, QRQ64759.1, QRQ65092.1, QRQ65312.1, QRQ64144.1

Subsystem: Fatty Acid Degradation